AGORA2 Cutibacterium acnes HL007PA1, a genome-scale metabolic model of Cutibacterium acnes HL007PA1: subsystems with one or two reactions

- 3-hydroxypropanoyl-CoA(4-) <-> H2O + acryloyl-CoA(4-) in the cytosol. 3-Hydroxypropionyl-CoA hydro-lyase, encoded by WP_002515985.1.
Subsystem: Carbon fixation pathways in prokaryotes

- 4-nitrophenyl phosphate(2-) + H2O -> H+ + phosphate + 4-Hydroxynitrobenzene, p-Nitrophenol in the cytosol. 4-Nitrophenyl phosphate phosphohydrolase (EC 3.1.3.1, 3.1.3.2, 3.1.3.41), encoded by WP_002515785.1 or WP_002513310.1 or WP_002515873.1 or WP_002515940.1.
Subsystem: Aminobenzoate degradation

- Apigenin 7-O-beta-D-glucoside + UDP-apiose <-> Apigenin 7-O-[beta-D-apiosyl-(1->2)-beta-D-glucoside] + H+ + UDP in the cytosol. UDP-apiose:apigenin 7-O-beta-D-glucoside 2-O-beta-D-apiofuranosyltransferase, encoded by HMPREF9616_RS03255.
- H2O + Sucrose -> D-Fructose + D-glucose in the cytosol. sucrose hydrolyzing enzyme (EC 3.2.1.26), encoded by (WP_002520218.1 or HMPREF9616_RS06040) or HMPREF9616_RS04720.
Subsystem: Plant polysaccharide degradation

- crotonoyl-CoA(4-) + H+ + NADH <-> Butanoyl-CoA + NAD+ in the cytosol. acyl-CoA dehydrogenase (butanoyl-CoA) (EC 1.3.8.1), encoded by HMPREF9616_RS11455.
- (R)-Acetoin + CoA + NAD+ <-> Acetaldehyde + Acetyl-CoA + H+ + NADH in the cytosol. acetoin dehydrogenase complex (EC 2.3.1.190), no gene assigned.
Subsystem: Butanoate metabolism

- cis-1,2-Anthracenediol + NAD+ <-> 1,2-Anthracenediol + H+ + NADH in the cytosol. anthracene cis-1,2-dihydrodiol:NAD+ 1,2-oxidoreductase, encoded by WP_002520249.1.
Subsystem: Polycyclic aromatic hydrocarbon degradation

- Acyl coenzyme A + 1-Alkenylglycerophosphocholine <-> Choline plasmalogen + CoA + H+ in the cytosol. Acyl-CoA:1-O-alk-1-enyl-glycero-3-phosphocholine 2-O-acyltransferase, encoded by WP_002517543.1.
Subsystem: Ether lipid metabolism

- cis-beta-D-Glucosyl-2-hydroxycinnamate + H2O -> cis-2-coumarate + D-glucose + H+ in the cytosol. Beta-D-Glucosyl-2-Coumarinate Glucohydrolase (EC 3.2.1.21), encoded by HMPREF9616_RS02730 or WP_002520480.1.
Subsystem: Stilbene, coumarine and lignin synthesis

- Biuret + H2O <-> Allophanate + Ammonium in the cytosol. biuret amidohydrolase, encoded by HMPREF9616_RS06385 or WP_002516961.1.
- Biuret + H2O + H+ <-> CO2 + Ammonium + Urea in the cytosol. Biuret amidohydrolase, encoded by HMPREF9616_RS06385 or WP_002516961.1.
Subsystem: Atrazine degradation

- (3S)-Citryl-CoA <-> Acetyl-CoA + H+ + Oxaloacetate in the cytosol. (3S)-citryl-CoA oxaloacetate-lyase (acetyl-CoA-forming), encoded by WP_002517973.1 or HMPREF9616_RS11220.
Subsystem: C5-branched dibasic acid metabolism

- 4 H+ [cytosol] + 0.5 O2 [cytosol] + Ubiquinol-8 [cytosol] -> H2O [cytosol] + 4 H+ [extracellular space] + Ubiquinone-8 [cytosol]. Cytochrome Cbb3 oxidase (Ubiquinol) (EC 1.10.3.10), encoded by 765118.3.1554_5.peg or 765118.3.1555_6.peg or 765118.3.1556_8.peg or 765118.3.1567_7.peg.
- H2O + Diphosphate -> H+ + 2 phosphate in the cytosol. Inorganic Diphosphatase (EC 3.6.1.1), encoded by HMPREF9616_RS09415 or WP_002512977.1.
Subsystem: Oxidative phosphorylation

- Cyanoglucoside + H2O <-> Cyanohydrin + D-glucose in the cytosol. Cyanoglycoside glucohydrolase, encoded by HMPREF9616_RS02730 or WP_002520480.1.
- (Z)-Phenylacetaldehyde oxime <-> Benzyl cyanide + H2O in the cytosol. (Z)-phenylacetaldehyde-oxime hydro-lyase, encoded by HMPREF9616_RS11130 or WP_002515851.1 or WP_002517508.1.
Subsystem: Cyanoamino acid metabolism

- 2-Carboxy-2,5-dihydro-5-oxofuran-2-acetate + H+ -> 5-Oxo-4,5-dihydrofuran-2-acetate + CO2 in the cytosol. 4-carboxymuconolactone decarboxylase (EC 4.1.1.44), encoded by WP_002516614.1.
Subsystem: Benzoate degradation

- 4-Methylmuconolactone <-> 3-Methylmuconolactone in the cytosol. 4-Carboxymethyl-4-methylbut-2-en-1,4-olide methylmutase, encoded by WP_002516520.1.
Subsystem: Toluene degradation

- 2,3-Dimethylmalate <-> Propionate + Pyruvate in the cytosol. 2,3-Dimethylmalate pyruvate-lyase, encoded by WP_002547827.1.
Subsystem: Nicotine degradation

- 11-deoxycorticosterone <-> 20-Hydroxy-3-oxopregn-4-en-21-al in the cytosol. 11-Deoxycorticosterone ketol-isomerase, encoded by WP_015588689.1 or HMPREF9616_RS04710 or HMPREF9616_RS04715.
Subsystem: Steroid metabolism

- ecgonine <-> pseudoecgonine in the cytosol. Ecgonine Isomerase, cytoplasmic, encoded by HMPREF9616_RS11145.
Subsystem: Alkaloid synthesis

- H2O + Lactulose -> D-Fructose + D-Galactose in the cytosol. B-galactosidase (Lactulose), encoded by 765118.3.2463_12.peg.
Subsystem: Heparan sulfate degradation

- L-Glutamyl-tRNA(Glu) + H+ + NADPH -> L-Glutamate 1-semialdehyde + NADP+ + tRNA (Glu) in the cytosol. glutamyl-tRNA reductase (EC 1.2.1.70), encoded by HMPREF9616_RS09190 or WP_002519990.1.
- ATP + L-glutamate + tRNA (Glu) -> AMP + L-Glutamyl-tRNA(Glu) + Diphosphate in the cytosol. Glutamyl-tRNA synthetase (EC 6.1.1.17), encoded by HMPREF9616_RS00790.
Subsystem: tRNA Charging

- H2O + NAD+ + trans-Citral <-> Geranic acid + 2 H+ + NADH in the cytosol. geranial:NAD+ oxidoreductase, encoded by WP_011183651.1 or HMPREF9616_RS09140.
Subsystem: Geraniol degradation

- GTP + H2O -> 7,8-dihydroneopterin 3-triphosphate(4-) + Formate + H+ in the cytosol. GTP Cyclohydrolase I (EC 3.5.4.16), encoded by 765118.3.460_1.peg.
- 4a-hydroxytetrahydrobiopterin -> 6,7-dihydrobiopterin + H2O in the cytosol. Tetrahydrobiopterin-4A-Carbinolamine Dehydratase, encoded by WP_002517162.1.
Subsystem: Tetrahydrobiopterin metabolism

- gibberellin A1(1-) + H2O -> GA2 + D-Galactose in the cytosol. Beta-Galactosidase (EC 3.2.1.23), encoded by HMPREF9616_RS00070 or WP_002516535.1.
Subsystem: Glycosphingolipid metabolism

- L-gulono-1,4-lactone + H2O <-> L-gulonate + H+ in the cytosol. L-Gulono-1,4-lactone lactonohydrolase, encoded by WP_002520081.1 or WP_002534223.1.
Subsystem: Ascorbate and aldarate metabolism

- Protein serine <-> [Protein]-D-serine in the cytosol. [Protein]-L-serine epimerase, encoded by WP_002516150.1 or HMPREF9616_RS00180.
Subsystem: Histone phosphorylation

- cis-2-Methyl-5-isopropylhexa-2,5-dienal + H2O + NAD+ <-> cis-2-Methyl-5-isopropylhexa-2,5-dienoic acid + 2 H+ + NADH in the cytosol. cis-2-Methyl-5-isopropylhexa-2,5-dienal dehydrogenase, encoded by HMPREF9616_RS09140 or WP_011183651.1.
- H2O + NAD+ + trans-2-Methyl-5-isopropylhexa-2,5-dienal <-> 2 H+ + NADH + trans-2-Methyl-5-isopropylhexa-2,5-dienoic acid in the cytosol. trans-2-Methyl-5-isopropylhexa-2,5-dienal dehydrogenase, encoded by HMPREF9616_RS09140 or WP_011183651.1.
Subsystem: Limonene and pinene degradation

- Ferricytochrome c + H2O + Nitric oxide <-> Ferrocytochrome C + 2 H+ + Nitrite in the cytosol. Cytochrome cd1 nitrite reductase (EC:1.7.2.1), encoded by 765118.3.249_43.peg.
Subsystem: Nitrogen metabolism

- ATP + CoA + H+ + oxalate(2-) <-> AMP + oxalyl-CoA + Diphosphate in the cytosol. Oxalate:CoA ligase (AMP-forming) (EC 6.2.1.8), encoded by HMPREF9616_RS08710 or WP_002515055.1.
Subsystem: Oxalate metabolism

- NAD+ + All-trans-Retinol <-> H+ + NADH + All-trans-Retinal in the cytosol. Retinol Dehydrogenase (All-Trans) (EC 1.1.1.1, 1.1.1.105), encoded by WP_002520445.1 or HMPREF9616_RS10700 or HMPREF9616_RS02520 or HMPREF9616_RS07800 or HMPREF9616_RS08095 or WP_002520084.1.
- All-trans-Retinol <-> 11-cis-retinol in the cytosol. Retinol Isomerase (11-Cis) (EC 5.2.1.7), encoded by WP_002515576.1.
Subsystem: Vitamin A metabolism

- H2O + Sedoheptulose 1,7-bisphosphate -> phosphate + Sedoheptulose 7-phosphate in the cytosol. Sedoheptulose 1,7-bisphosphate 1-phosphohydrolase, encoded by WP_002520563.1.
Subsystem: Carbon fixation in photosynthetic organisms

- L-arginine + Taurine <-> Ornithine + Taurocyamine in the cytosol. L-arginine:taurine amidinotransferase, encoded by HMPREF9616_RS08540 or WP_002520051.1.
Subsystem: Taurine and hypotaurine metabolism

- Hydrogen peroxide + Reduced thioredoxin -> 2 H2O + Oxidized thioredoxin in the cytosol. hydrogen peroxide reductase (thioredoxin) (EC 1.11.1.7), encoded by HMPREF9616_RS10990 or WP_002519273.1 or WP_002517223.1 or HMPREF9616_RS08375.
- 2 Hydrogen peroxide -> 2 H2O + O2 in the cytosol. Hydrogen-Peroxide:Hydrogen-Peroxide Oxidoreductase Ec:1.11.1.6, encoded by (HMPREF9616_RS10330 or WP_002519857.1) or (WP_002519857.1 or HMPREF9616_RS10330).
Subsystem: ROS detoxification

- N-[(R)-pantothenoyl]-L-cysteinate + ATP <-> N-((R)-4-Phosphopantothenoyl)-L-cysteine + ADP + H+ in the cytosol. ATP:Pantothenate 4-Phosphotransferase (EC 2.7.1.33), encoded by HMPREF9616_RS01100.
Subsystem: CoA catabolism

- NAD+ + 5beta-cholestane-3alpha,7alpha,26-triol <-> H+ + NADH + 3alpha,7alpha-dihydroxy-5beta-cholestan-26-al in the cytosol. Alcohol Dehydrogenase Bile Acid Biosynthesis, encoded by WP_002520445.1 or HMPREF9616_RS02520 or HMPREF9616_RS10700 or HMPREF9616_RS07800 or HMPREF9616_RS08095 or WP_002520084.1.
Subsystem: Bile acid synthesis